Flavonoid, isoflavonoid, and polyphenol metabolism in Escherichia coli DEC7A
Subsystem of AGORA2 Escherichia coli DEC7A, a genome-scale metabolic model of Escherichia coli DEC7A, version 2.01. It holds 23 reactions and 20 genes.

1. S-Adenosyl-L-methionine:zymosterol C-methyltransferase
   S-Adenosyl-L-methionine + zymosterol <=> S-Adenosyl-L-homocysteine + Fecosterol + H+  (cytosol)
   Genes: WP_000816232.1 or ECDEC7A_RS08225

2. S-Adenosyl-L-methionine: Cycloartenol Methyltransferase
   S-Adenosyl-L-methionine + Cycloartenol <=> 24-Methylenecycloartanol + S-Adenosyl-L-homocysteine + H+  (cytosol)
   Genes: ECDEC7A_RS08225 or WP_000816232.1

3. S-Adenosyl-L-methionine:cytochrome-c-L-lysine N6-methyltransferase
   Protein N6,N6-dimethyl-L-lysine + S-Adenosyl-L-methionine <=> Protein N6,N6,N6-trimethyl-L-lysine + S-Adenosyl-L-homocysteine  (cytosol)
   Genes: ECDEC7A_RS11065

4. S-Adenosyl-L-methionine:calmodulin-L-lysine N6-methyltransferase
   S-Adenosyl-L-methionine + Calmodulin L-lysine <=> S-Adenosyl-L-homocysteine + Calmodulin N6-methyl-L-lysine + H+  (cytosol)
   Genes: ECDEC7A_RS11065

5. S-adenosyl-L-methionine:16-methoxy-2,3-dihydro-3-hydroxytabersonine N-methyltransferase
   16-Methoxy-2,3-dihydro-3-hydroxytabersonine + S-Adenosyl-L-methionine <=> S-Adenosyl-L-homocysteine + Deacetoxyvindoline + H+  (cytosol)
   Genes: WP_000805445.1 or ECDEC7A_RS21445

6. S-Adenosyl-L-methionine:5,7,4-trihydroxyflavone 4-O-methyltransferase
   S-Adenosyl-L-methionine + Apigenin <=> Acacetin + S-Adenosyl-L-homocysteine + H+  (cytosol)
   Genes: WP_000098911.1 or ECDEC7A_RS14150

7. hydroxycinnamoyl-CoA:anthocyanidin 3,5-diglucoside 5-O-glucoside-6-O-hydroxycinnamoyltransferase
   Caffeoyl-CoA + Pelargonidin 3,5-di-beta-D-glucoside <=> CoA + H+ + Pelargonidin 3-glucoside 5-caffeoylglucoside  (cytosol)
   Genes: ECDEC7A_RS03085

8. hydroxycinnamoyl-CoA:anthocyanidin 3,5-diglucoside 5-O-glucoside-6-O-hydroxycinnamoyltransferase
   Caffeoyl-CoA + Delphinidin 3,5-diglucoside <=> CoA + Delphinidin 3-glucoside 5-caffoyl-glucoside + H+  (cytosol)
   Genes: ECDEC7A_RS03085

9. hydroxycinnamoyl-CoA:anthocyanidin 3,5-diglucoside 5-O-glucoside-6-O-hydroxycinnamoyltransferase
   4-coumaroyl-CoA(4-) + Pelargonidin 3,5-di-beta-D-glucoside <=> Pelargonidin 3-O-beta-D-glucoside 5-O-(6-coumaroyl-beta-D-glucoside) + CoA  (cytosol)
   Genes: ECDEC7A_RS03085

10. hydroxycinnamoyl-CoA:anthocyanidin 3,5-diglucoside 5-O-glucoside-6-O-hydroxycinnamoyltransferase
   4-coumaroyl-CoA(4-) + Delphinidin 3,5-diglucoside <=> Delphinidin 3-O-beta-D-glucoside 5-O-(6-coumaroyl-beta-D-glucoside) + CoA  (cytosol)
   Genes: ECDEC7A_RS03085

11. hydroxycinnamoyl-CoA:anthocyanidin 3,5-diglucoside 5-O-glucoside-6-O-hydroxycinnamoyltransferase
   Caffeoyl-CoA + Cyanin <=> Cyanidin 3-glucoside 5-caffeoylglucoside + CoA + H+  (cytosol)
   Genes: ECDEC7A_RS03085

12. hydroxycinnamoyl-CoA:anthocyanidin 3,5-diglucoside 5-O-glucoside-6-O-hydroxycinnamoyltransferase
   4-coumaroyl-CoA(4-) + Cyanin <=> Cyanidin 3-O-beta-D-glucoside 5-O-(6-coumaroyl-beta-D-glucoside) + CoA  (cytosol)
   Genes: ECDEC7A_RS03085

13. Kievitone-hydrate hydro-lyase
   Kievitone hydrate <=> H2O + Kievitone  (cytosol)
   Genes: ECDEC7A_RS15900

14. 4-Methylumbelliferyl-acetate acylhydrolase
   4-Methylumbelliferyl acetate + H2O <=> Acetate + H+ + Hymecromone  (cytosol)
   Genes: WP_000801846.1 or ECDEC7A_RS19775

15. Malonyl-CoA:anthranilate N-malonyltransferase
   anthranilate + Malonyl-CoA <=> CoA + N-Malonylanthranilate  (cytosol)
   Genes: WP_001186650.1 or ECDEC7A_RS21300

16. (R)-mandelate:NAD+ 2-oxidoreductase
   NAD+ + (R)-Mandelate <=> Benzoylformate + H+ + NADH  (cytosol)
   Genes: ECDEC7A_RS04885 or WP_001289162.1 or WP_000799956.1

17. quercetin:oxygen 2,3-oxidoreductase (decyclizing)
   O2 + Quercetin <=> 2-Protocatechoylphloroglucinolcarboxylate + carbon monoxide  (cytosol)
   Genes: WP_000639066.1

18. (R)-(+)-Citronellal:NAD+ Oxidoreductase
   H2O + NAD+ + (R)-(+)-Citronellal <=> Citronellate + 2 H+ + NADH  (cytosol)
   Genes: ECDEC7A_RS04885 or WP_001289162.1 or WP_000799956.1

19. (S)-(-)-Citronellal:NAD+ Oxidoreductase
   H2O + NAD+ + (S)-3,7-Dimethyloct-6-enal <=> Citronellate + 2 H+ + NADH  (cytosol)
   Genes: WP_001289162.1 or ECDEC7A_RS04885 or WP_000799956.1

20. thiomorpholine-3-carboxylate:NADP+ 5,6-oxidoreductase
   NADP+ + Thiomorpholine 3-carboxylate <=> 3,4-Dehydrothiomorpholine-3-carboxylate + H+ + NADPH  (cytosol)
   Genes: ECDEC7A_RS17640 or WP_001028096.1

21. thiomorpholine-3-carboxylate:NAD+ 5,6-oxidoreductase
   NAD+ + Thiomorpholine 3-carboxylate <=> 3,4-Dehydrothiomorpholine-3-carboxylate + H+ + NADH  (cytosol)
   Genes: ECDEC7A_RS17640 or WP_001028096.1

22. violaxanthin-neoxanthin isomerase (epoxide-opening)
   Violaxanthin <=> Neoxanthin  (cytosol)
   Genes: ECDEC7A_RS18550

23. violaxanthin-neoxanthin isomerase (epoxide-opening)
   9-cis-Neoxanthin <=> 9-cis-Violaxanthin  (cytosol)
   Genes: ECDEC7A_RS18550